Toluene degradation in Francisella tularensis subsp. holarctica FSC200
Subsystem of Path2Models BMID000000142272, a genome-scale metabolic model of Francisella tularensis subsp. holarctica FSC200. It holds 1 reaction and 1 gene.
The model assigns no subsystems; reactions are grouped by the KEGG pathway of their KEGG reaction, so a group may be only a fragment of its pathway. Arrows are two-way because the pipeline did not curate directions.

- H2O + 3-phenylphenol + NADP(+) <=> H(+) + dioxygen + NADPH + toluene in the intracellular. Toluene,NADPH:oxogen oxidoreductase (3-hydroxylating) (EC 1.14.13.-), encoded by FTS_0329.